One subsystem of Path2Models BMID000000142101, a genome-scale metabolic model of Chlamydia psittaci 01DC11: 12 reactions and 21 genes.
The model assigns no subsystems; reactions are grouped by the KEGG pathway of their KEGG reaction, so a group may be only a fragment of its pathway. Arrows are two-way because the pipeline did not curate directions.

1. Succinate:CoA ligase (ADP-forming), EC 6.2.1.4, 6.2.1.5
   ADP + phosphate + succinyl-CoA(5-) <-> CoA + succinate(2-) + ATP  (intracellular)
   Genes: CPS0A_0850 or CPS0A_0851

2. Succinate:(acceptor) oxidoreductase, EC 1.3.5.1, 1.3.99.1
   H(+) + succinate(2-) + FAD <-> H(+) + FADH2 + fumarate(2-)  (intracellular)
   Genes: CPS0A_1048 or CPS0A_1049 or CPS0A_1050

3. (S)-malate hydro-lyase (fumarate-forming), EC 4.2.1.2
   H2O + fumarate(2-) <-> (S)-malate  (intracellular)
   Genes: CPS0A_0812

4. (S)-malate:NAD+ oxidoreductase, EC 1.1.1.299, 1.1.1.37, 1.1.1.38
   H(+) + NADH(2-) + oxaloacetate <-> NAD(+) + (S)-malate  (intracellular)
   Genes: CPS0A_0797

5. succinyl-CoA:malate CoA-transferase, EC 2.8.3.-
   succinyl-CoA(5-) + (S)-malate <-> (S)-malyl-CoA + succinate(2-)  (intracellular)
   Genes: CPS0A_0850 or CPS0A_0851

6. Acetyl-CoA:carbon-dioxide ligase (ADP-forming), EC 6.4.1.2
   H(+) + malonyl-CoA(5-) + ADP + phosphate <-> acetyl-CoA(4-) + ATP + bicarbonate  (intracellular)
   Genes: CPS0A_0381 or CPS0A_0418 or CPS0A_0605 or CPS0A_0606

7. pyruvate:ferredoxin 2-oxidoreductase (CoA-acetylating), EC 1.2.7.-, 1.2.7.1
   H(+) + CO(2) + reduced ferredoxin + acetyl-CoA(4-) <-> CoA + oxidized ferredoxin + pyruvate  (intracellular)
   Genes: CPS0A_0523 or CPS0A_0524 or CPS0A_0525 or CPS0A_1012

8. 2-oxoglutarate:ferredoxin oxidoreductase (decarboxylating), EC 1.2.7.3
   2 H(+) + CO(2) + 2 reduced ferredoxin + succinyl-CoA(5-) <-> CoA + 2 oxidized ferredoxin + 2-oxoglutarate  (intracellular)
   Genes: CPS0A_0250 or CPS0A_0462 or CPS0A_0463 or CPS0A_1012

9. ATP:pyruvate,water phosphotransferase, EC 2.7.9.2
   H2O + pyruvate + ATP <-> 2 H(+) + AMP + phosphoenolpyruvate + phosphate  (intracellular)
   Genes: CPS0A_0736

10. phosphate:oxaloacetate carboxy-lyase (adding phosphate;phosphoenolpyruvate-forming), EC 4.1.1.31
   H(+) + oxaloacetate + phosphate <-> CO(2) + H2O + phosphoenolpyruvate  (intracellular)
   Genes: CPS0A_0993

11. 5,10-methylenetetrahydrofolate:NADP+ oxidoreductase, EC 1.5.1.5
   (6R)-5,10-methylenetetrahydrofolate + NADP(+) <-> (6R)-5,10-methenyltetrahydrofolate + NADPH  (intracellular)
   Genes: CPS0A_0494

12. 5,10-Methenyltetrahydrofolate 5-hydrolase (decyclizing), EC 3.5.4.9, 6.3.4.3
   H2O + (6R)-5,10-methenyltetrahydrofolate <-> H(+) + 10-formyltetrahydrofolate(2-)  (intracellular)
   Genes: CPS0A_0494

Genes: CPS0A_0850, CPS0A_0851, CPS0A_0812, CPS0A_0797, CPS0A_0381, CPS0A_0418, CPS0A_0605, CPS0A_0606, CPS0A_1048, CPS0A_1049, CPS0A_1050, CPS0A_0494, CPS0A_0523, CPS0A_0524, CPS0A_0525, CPS0A_1012, CPS0A_0993, CPS0A_0736, CPS0A_0250, CPS0A_0462, CPS0A_0463

Subsystem: Carbon fixation pathways in prokaryotes